Nucleotide salvage pathway in Staphylococcus aureus M0216
Subsystem of AGORA2 Staphylococcus aureus M0216, a genome-scale metabolic model of Staphylococcus aureus M0216, version 2.01. It holds 4 reactions and 4 genes.

reaction | equation | compartment | EC | gene rule | PMID
Adenine Phosphoribosyltransferase | Adenine + 5-Phospho-alpha-D-ribose 1-diphosphate → AMP + Diphosphate | cytosol | 2.4.2.7, 2.4.2.8 | UGG_RS09465 | -
Guanine Phosphoribosyltransferase | Guanine + 5-Phospho-alpha-D-ribose 1-diphosphate → GMP + Diphosphate | cytosol | 2.4.2.22, 2.4.2.7, 2.4.2.8 | UGG_RS17330 | -
Hypoxanthine Phosphoribosyltransferase (Hypoxanthine) | Hypoxanthine + 5-Phospho-alpha-D-ribose 1-diphosphate → IMP + Diphosphate | cytosol | 2.4.2.8 | UGG_RS17330 | -
uracil phosphoribosyltransferase | 5-Phospho-alpha-D-ribose 1-diphosphate + uracil → Diphosphate + UMP | cytosol | 2.4.2.9 | UGG_RS07315 and (UGG_RS07315 or UGG_RS12060) | -